One subsystem of Bacillus subtilis subsp. subtilis str. 168_GCF_000009045.1.seed (wupeng1998/PEAR), a genome-scale metabolic model of Bacillus subtilis subsp. subtilis str. 168: 7 reactions and 9 genes.
The model file names no subsystems; reactions are grouped by the subsystem or pathway that their identifiers have in BiGG, VMH, KEGG or MetaCyc, so a group may be only a fragment of its pathway.

reaction | equation | compartment | EC | gene rule | PMID
dTTP:alpha-D-glucose-1-phosphate thymidylyltransferase | Glucose-1-phosphate + TTP => PPi + dTDPglucose | cytosol | 2.7.7.24 | spsI | -
dTDPglucose 4,6-hydro-lyase | dTDPglucose => H2O + dTDP-4-oxo-6-deoxy-D-glucose | cytosol | 4.2.1.46 | spsJ | -
dTDP-4-dehydro-6-deoxy-D-glucose 3,5-epimerase | dTDP-4-oxo-6-deoxy-D-glucose <=> dTDP-4-oxo-L-rhamnose | cytosol | 5.1.3.13 | spsL or spsK | -
dTDP-6-deoxy-L-mannose:NADP+ 4-oxidoreductase | NADP + dTDP-rhamnose <=> NADPH + H+ + dTDP-4-oxo-L-rhamnose | cytosol | 1.1.1.133 | spsL or spsK | -
1D-myo-Inositol 3-phosphate phosphohydrolase | H2O + Inositol 3-phosphate => Phosphate + L-Inositol | cytosol | 3.1.3.25 | suhB | -
myo-Inositol:NAD+ 2-oxidoreductase | NAD + L-Inositol <=> NADH + H+ + 2-Inosose | cytosol | 1.1.1.18 | yfiI or iolG or yrbE | -
ATP:D-glucose 6-phosphotransferase | ATP + D-Glucose => ADP + H+ + D-glucose-6-phosphate | cytosol | 2.7.1.1, 2.7.1.2 | glcK | -

Genes: spsL, spsK, spsJ, yfiI, iolG, yrbE, spsI, suhB, glcK

Subsystem: Streptomycin biosynthesis